One subsystem of AGORA2 Escherichia coli KTE141, a genome-scale metabolic model of Escherichia coli KTE141, version 2.01: 3 reactions and 4 genes.

reaction | equation | compartment | EC | gene rule | PMID
2-Isopentenyl-diphosphate:ATP delta2-isopentenyltransferase | ATP + Dimethylallyl diphosphate + H+ <-> Isopentenyladenosine-5-triphosphate + Diphosphate | cytosol | - | A1YS_RS04950 or WP_000764731.1 | -
O-Acetyl-L-serine acetate-lyase (adding N6-substituted adenine) | O-Acetyl-L-serine + trans-Zeatin <-> Acetate + H+ + Lupinate | cytosol | - | WP_001192278.1 or WP_001109213.1 | -
2-Isopentenyl-diphosphate:ADP delta2-isopentenyltransferase | ADP + Dimethylallyl diphosphate + H+ <-> Isopnetenyladenosine-5-diphosphate + Diphosphate | cytosol | - | WP_000764731.1 or A1YS_RS04950 | -

Genes: A1YS_RS04950, WP_000764731.1, WP_001192278.1, WP_001109213.1

Subsystem: Zeatin biosynthesis